G_Selenoamino acid metabolism in an organism or community that the file does not name
Subsystem of H. lacustris strain haep (asaldivar93/haematococcus_lacustris), a genome-scale metabolic model of an organism or community that the file does not name. It holds 7 reactions and 4 genes.

1. O3-Acetyl-L-serine acetate-lyase (adding hydrogen sulfide), chloroplast, EC 2.5.1.47
   O-Acetyl-L-serine + Selenide <=> Acetate + 2 H+ + Selenocysteine  (chloroplast)
   Genes: KAL6763713.1

2. Selenite:ferredoxin oxidoreductase, cytosol, EC 1.8.7.1
   6 Reduced ferredoxin + 6 H+ + Selenite => 6 Oxidized ferredoxin + 3 H2O + Selenide  (cytoplasm)
   Genes: KAL6761368.1

3. O3-Acetyl-L-serine acetate-lyase (adding hydrogen sulfide), cytosol, EC 2.5.1.47
   O-Acetyl-L-serine + Selenide <=> Acetate + 2 H+ + Selenocysteine  (cytoplasm)
   Genes: KAL6761466.1

4. O-Acetylhomoserine succinate-lyase (adding cysteine), cytosol, EC 2.5.1.48
   O-Acetyl-L-homoserine + Selenocysteine => Acetate + Selenocystathionine  (cytoplasm)
   Genes: KAL6765655.1

5. O-Phosphorylhomoserine succinate-lyase (adding cysteine), cytosol, EC 2.5.1
   H+ + O-Phospho-L-homoserine + Selenocysteine => Phosphate + Selenocystathionine  (cytoplasm)
   Genes: KAL6765655.1

6. O-Succinyl-L-homoserine succinate-lyase (adding cysteine), cytosol, EC 2.5.1.48
   Selenocysteine + O-Succinyl-L-homoserine => Selenocystathionine + Succinate  (cytoplasm)
   Genes: KAL6765655.1

7. Selenite:ferredoxin oxidoreductase, mitochondria, EC 1.8.7.1
   6 Reduced ferredoxin + 6 H+ + Selenite => 6 Oxidized ferredoxin + 3 H2O + Selenide  (mitochondrion)
   Genes: KAL6761368.1